One subsystem of 592028.3 (emmamglass/ProbioticsAndWomensHealth), a genome-scale metabolic model of Dialister invisus DSM 15470: 3 reactions and 1 gene.
The model file names no subsystems; reactions are grouped by the subsystem or pathway that their identifiers have in BiGG, VMH, KEGG or MetaCyc, so a group may be only a fragment of its pathway.
Identifiers like rpc:RPC_2974 are KEGG genes, often of other species, which seem to stand in for this genome's matching genes.

1. 2-phenyl-1,3-propanediol monocarbamate:NAD+ oxidoreductase, EC 1.1.1.1
   2-Phenyl-1,3-propanediol monocarbamate + NAD <-> 3-Carbamoyl-2-phenylpropionaldehyde + NADH + H+  (cytosol)
   Genes: rpc:RPC_2974

2. 4-hydroxy-5-phenyltetrahydro-1,3-oxazin-2-one:NAD+ oxidoreductase, EC 1.1.1.1
   4-Hydroxy-5-phenyltetrahydro-1,3-oxazin-2-one + NAD -> 5-Phenyl-1,3-oxazinane-2,4-dione + NADH + H+  (cytosol)
   Genes: rpc:RPC_2974

3. alcophosphamide:NAD+ oxidoreductase, EC 1.1.1.1
   Aldophosphamide + NADH + H+ <-> Alcophosphamide + NAD  (cytosol)
   Genes: rpc:RPC_2974

Subsystem: Drug metabolism - cytochrome P450